1352356.3 (emmamglass/Bacterial_Pathogens_GENRE_Database): Drug metabolism - cytochrome P450
Organism: Helicobacter pylori SouthAfrica20
3 reactions and 2 genes.
The model file names no subsystems; reactions are grouped by the subsystem or pathway that their identifiers have in BiGG, VMH, KEGG or MetaCyc, so a group may be only a fragment of its pathway.
Gene identifiers with a prefix, such as hya:HY04AAS1_1631, appear to be sequence matches in KEGG and can belong to other species.

1. 2-phenyl-1,3-propanediol monocarbamate:NAD+ oxidoreductase, EC 1.1.1.1
   2-Phenyl-1,3-propanediol monocarbamate + NAD <=> 3-Carbamoyl-2-phenylpropionaldehyde + NADH + H+  (cytosol)
   Genes: hya:HY04AAS1_1631 or mbq:K668_01660

2. 4-hydroxy-5-phenyltetrahydro-1,3-oxazin-2-one:NAD+ oxidoreductase, EC 1.1.1.1
   4-Hydroxy-5-phenyltetrahydro-1,3-oxazin-2-one + NAD => 5-Phenyl-1,3-oxazinane-2,4-dione + NADH + H+  (cytosol)
   Genes: hya:HY04AAS1_1631 or mbq:K668_01660

3. alcophosphamide:NAD+ oxidoreductase, EC 1.1.1.1
   Aldophosphamide + NADH + H+ <=> Alcophosphamide + NAD  (cytosol)
   Genes: hya:HY04AAS1_1631 or mbq:K668_01660

Genes: hya:HY04AAS1_1631, mbq:K668_01660